Reactions with no subsystem in Bacillus thuringiensis serovar huazhongensis BGSC 4BD1
Subsystem of AGORA2 Bacillus thuringiensis serovar huazhongensis BGSC 4BD1, a genome-scale metabolic model of Bacillus thuringiensis serovar huazhongensis BGSC 4BD1, version 2.01. It holds 26 reactions and 59 genes.

- ADP [cytosol] + 4 proton [extracellular space] + hydrogenphosphate [cytosol] => ATP [cytosol] + Water [cytosol] + 3 proton [cytosol]. ATP synthase (four protons for one ATP) (EC 3.6.3.14), encoded by BTHUR0011_RS26045 and BTHUR0011_RS26040 and (BTHUR0011_RS31135 or BTHUR0011_RS15150 or BTHUR0011_RS26005 or BTHUR0011_RS23130) and BTHUR0011_RS26025 and unknown gene and BTHUR0011_RS26035 and unknown genes and BTHUR0011_RS26030.
- 2 proton [cytosol] + 0.5 O2 [cytosol] + Ubiquinol-8 [cytosol] => Water [cytosol] + 2 proton [extracellular space] + Ubiquinone-8 [cytosol]. cytochrome oxidase bd (ubiquinol-8: 2 protons) (EC 1.10.3.14), encoded by 527030.3.2231_19.peg or 527030.3.2232_17.peg or 527030.3.3261_17.peg or 527030.3.3262_19.peg or 527030.3.439_19.peg or 527030.3.440_17.peg.
- 4 proton [cytosol] + Menaquinol 7 [cytosol] + 0.5 O2 [cytosol] => Water [cytosol] + 4 proton [extracellular space] + Menaquinone 7 [cytosol]. menaquinol oxidase (7:2 protons) (EC 1.10.3.12), encoded by BTHUR0011_RS03190 and BTHUR0011_RS03185 and BTHUR0011_RS03175 and BTHUR0011_RS03180.
- 2 Ferricytochrome c [cytosol] + proton [cytosol] + Menaquinol 7 [cytosol] <=> 2 Ferrocytochrome C [cytosol] + 3 proton [extracellular space] + Menaquinone 7 [cytosol]. Cytochrome-c reductase (menaquinol 7: 3 protons) (EC 1.10.2.2), encoded by BTHUR0011_RS07145 and BTHUR0011_RS07140 and BTHUR0011_RS07135.
- 2 Ferrocytochrome C + 2 proton + 0.5 O2 => 2 Ferricytochrome c + Water in the cytosol. cytochrome-c oxidase (2 protons) (EC 1.9.3.1), encoded by BTHUR0011_RS18705 or BTHUR0011_RS18720 or BTHUR0011_RS18710 or BTHUR0011_RS18715.
- 2 Ferrocytochrome C [cytosol] + 6 proton [cytosol] + 0.5 O2 [cytosol] => 2 Ferricytochrome c [cytosol] + Water [cytosol] + 4 proton [extracellular space]. cytochrome-c oxidase (H+/e- = 2) (EC 1.9.3.1), encoded by BTHUR0011_RS18720 and BTHUR0011_RS18715 and BTHUR0011_RS18710 and BTHUR0011_RS18705.
- Reduced FMN + Isethionic acid + O2 => FMN + glycolaldehyde + Water + proton + Sulfite in the cytosol. FMNH2-dependent monooxygenase (EC 1.14.14.5), encoded by BTHUR0011_RS13185 or BTHUR0011_RS14900.
- Reduced FMN + methanesulfonate + O2 => formaldehyde + FMN + Water + proton + Sulfite in the cytosol. FMNH2-dependent monooxygenase (methanesulfonate) (EC 1.14.14.34, 1.14.14.5, 1.14.14.), encoded by BTHUR0011_RS13185 or BTHUR0011_RS14900.
- ethanesulfonate + Reduced FMN + O2 => Acetaldehyde + FMN + Water + proton + Sulfite in the cytosol. FMNH2-dependent monooxygenase (ethanesulfonate), encoded by BTHUR0011_RS14900 or BTHUR0011_RS13185.
- butanesulfonate + Reduced FMN + O2 => Butanal + FMN + Water + proton + Sulfite in the cytosol. FMNH2-dependent monooxygenase (butanesulfonate) (EC 1.14.14.5), encoded by BTHUR0011_RS14900 or BTHUR0011_RS13185.
- Reduced FMN + hexanesulfonate + O2 => FMN + Water + proton + hexanal + Sulfite in the cytosol. FMN-dependent monooxygenase (hexanesulfonate), encoded by BTHUR0011_RS14900 or BTHUR0011_RS13185.
- Reduced FMN + O2 + sulfoacetate => FMN + glyoxylate + Water + proton + Sulfite in the cytosol. FMNH2-dependent monooxygenase (sulfoacetate), encoded by BTHUR0011_RS13185 or BTHUR0011_RS14900.
- Hydrogen [cytosol] + 2 proton [cytosol] + Ubiquinone-8 [cytosol] => 2 proton [extracellular space] + Ubiquinol-8 [cytosol]. hydrogenase (ubiquinone-8: 2 protons) (EC 1.12.99.6), encoded by (BTHUR0011_RS30410 or BTHUR0011_RS08805 or BTHUR0011_RS24975) and unknown genes.
- proton + Nicotinamide adenine dinucleotide - reduced + Ubiquinone-8 => Nicotinamide adenine dinucleotide + Ubiquinol-8 in the cytosol. NADH dehydrogenase (ubiquinone-8 ) (EC 1.6.5.3), encoded by (BTHUR0011_RS31535 or BTHUR0011_RS24080 or BTHUR0011_RS24690 or BTHUR0011_RS23580 or BTHUR0011_RS05815) or BTHUR0011_RS14425.
- 4.5 proton [cytosol] + Nicotinamide adenine dinucleotide - reduced [cytosol] + Ubiquinone-8 [cytosol] => 3.5 proton [extracellular space] + Nicotinamide adenine dinucleotide [cytosol] + Ubiquinol-8 [cytosol]. NADH dehydrogenase (ubiquinone-8 & 3.5 protons) (EC 1.6.5.3), encoded by BTHUR0011_RS09245 or unknown genes and BTHUR0011_RS26090 and BTHUR0011_RS26115 and BTHUR0011_RS26065 and BTHUR0011_RS26095 and BTHUR0011_RS26075 and BTHUR0011_RS26070 and BTHUR0011_RS26085 and BTHUR0011_RS26080 and BTHUR0011_RS26110 and BTHUR0011_RS26105 and BTHUR0011_RS26100).
- 2-Demethylmenaquinone 8 [cytosol] + 3.8 proton [cytosol] + Nicotinamide adenine dinucleotide - reduced [cytosol] => 2-Demethylmenaquinol 8 [cytosol] + 2.8 proton [extracellular space] + Nicotinamide adenine dinucleotide [cytosol]. NADH dehydrogenase (demethylmenaquinone-8 & 2.8 protons) (EC 1.6.5.3), encoded by BTHUR0011_RS09245.
- 2-Demethylmenaquinone 8 + proton + Nicotinamide adenine dinucleotide - reduced => 2-Demethylmenaquinol 8 + Nicotinamide adenine dinucleotide in the cytosol. NADH dehydrogenase (demethylmenaquinone-8 & 0 protons) (EC 1.6.5.3), encoded by (BTHUR0011_RS31535 or BTHUR0011_RS24080 or BTHUR0011_RS05815 or BTHUR0011_RS24690 or BTHUR0011_RS23580) or BTHUR0011_RS14425.
- 2 proton [cytosol] + Nitrate [cytosol] + Ubiquinol-8 [cytosol] => Water [cytosol] + 2 proton [extracellular space] + Nitrite [cytosol] + Ubiquinone-8 [cytosol]. Nitrate reductase (Ubiquinol-8) (EC 1.7.99.4), encoded by 527030.3.3451_1.peg or 527030.3.3452_2.peg or 527030.3.3453_4.peg or 527030.3.3454_3.peg.
- 5 proton + 3 Nicotinamide adenine dinucleotide - reduced + Nitrite => 2 Water + 3 Nicotinamide adenine dinucleotide + Ammonium in the cytosol. nitrite Reductase (NADH) (EC 1.7.1.15), encoded by 527030.3.3467_52.peg or 527030.3.3468_49.peg.
- 5 proton + 3 Nicotinamide adenine dinucleotide phosphate - reduced + Nitrite => 2 Water + 3 Nicotinamide adenine dinucleotide phosphate + Ammonium in the cytosol. Nitrite reductase (NADP) (EC 1.7.1.4), encoded by 527030.3.3467_52.peg or 527030.3.3468_49.peg.
- 4 proton [cytosol] + Menaquinol 8 [cytosol] + 0.5 O2 [cytosol] => Water [cytosol] + 4 proton [extracellular space] + Menaquinone 8 [cytosol]. Cytochrome oxidase, proton pump (Menaquinol) (EC 1.10.3.12), encoded by 527030.3.5357_5.peg or 527030.3.5358_6.peg or 527030.3.5359_7.peg or 527030.3.5360_8.peg.
- proton + Menaquinone 8 + Nicotinamide adenine dinucleotide - reduced => Menaquinol 8 + Nicotinamide adenine dinucleotide in the cytosol. NADH dehydrogenase (menaquinone-8 & 0 protons) (EC 1.6.5.3), encoded by (BTHUR0011_RS23580 or BTHUR0011_RS24690 or BTHUR0011_RS05815 or BTHUR0011_RS31535 or BTHUR0011_RS24080) or BTHUR0011_RS14425.
- 2 proton [cytosol] + Menaquinol 8 [cytosol] + 0.5 O2 [cytosol] => Water [cytosol] + 2 proton [extracellular space] + Menaquinone 8 [cytosol]. cytochrome oxidase bd (menaquinol-8: 2 protons) (EC 1.10.3.12), encoded by 527030.3.2231_19.peg or 527030.3.2232_17.peg or 527030.3.3261_17.peg or 527030.3.3262_19.peg or 527030.3.439_19.peg or 527030.3.440_17.peg.
- 3 proton [cytosol] + Menaquinone 8 [cytosol] + Nicotinamide adenine dinucleotide - reduced [cytosol] => 2 proton [extracellular space] + Menaquinol 8 [cytosol] + Nicotinamide adenine dinucleotide [cytosol]. NADH dehydrogenase (menaquinone-8 & 2 protons) (EC 1.6.5.3), encoded by BTHUR0011_RS09245.
- 2 proton [cytosol] + Menaquinol 8 [cytosol] + Nitrate [cytosol] => Water [cytosol] + 2 proton [extracellular space] + Menaquinone 8 [cytosol] + Nitrite [cytosol]. Nitrate reductase (Menaquinol-8) (EC 1.7.99.4), encoded by 527030.3.3451_1.peg or 527030.3.3452_2.peg or 527030.3.3453_4.peg or 527030.3.3454_3.peg.
- 0.0079397 10-Formyltetrahydrofolate + 0.0079397 2-Demethylmenaquinone 8 + 0.0079397 5-Methyltetrahydrofolate + 0.0079397 acyl carrier protein + 0.0018061 Peptidoglycan polymer (n subunits) + 0.0079397 Adenosylcobalamin + 0.0018061 Anteisoheptadecanoyllipoteichoic acid (n=24), linked, unsubstituted + 0.0018061 Anteisoheptadecanoyllipoteichoic acid (n=24), linked, N-acetyl-D-glucosamine + 0.0018061 Anteisoheptadecanoyllipoteichoic acid (n=24), linked, D-alanine substituted + 0.0018061 Anteisoheptadecanoyllipoteichoic acid (n=24), linked, glucose substituted + 0.26756 L-alanine + 0.0079397 S-Adenosyl-L-methionine + 0.1934 L-arginine + 0.14833 L-asparagine + 0.14833 L-aspartate + 41.2914 ATP + 0.0079397 calcium(2+) + 0.0079397 Chloride + 0.0085871 cardiolipin (tetraoctadecanoyl, n-C18:0) + 0.0085871 cardiolipin (14-methyl-hexadecanoyl, anteiso-C17) + 0.0085871 cardiolipin (15-methyl-hexadecanoyl, iso-C17) + 0.0079397 Coenzyme A + 0.0079397 Co2+ + 0.026124 CTP + 0.0079397 Cu2+ + 0.056954 L-cysteine + 0.017497 dATP + 0.0093803 dCTP + 0.0093803 dGTP + DNA replication + 0.017497 dTTP + 0.0079397 Flavin adenine dinucleotide oxidized + 0.0079397 Fe2+ + 0.0079397 Fe3+ + 0.261 L-glutamine + 0.261 L-glutamate + 0.40933 Glycine + 0.0018061 glycerol teichoic acid (n=45), linked, unsubstituted + 0.0018061 glycerol teichoic acid (n=45), linked, D-ala substituted + 0.0018061 glycerol teichoic acid (n=45), linked, glucose substituted + 0.0079397 Reduced glutathione + 0.042403 GTP + 41.257 proton + 0.081948 L-histidine + 0.0018061 Isoheptadecanoyllipoteichoic acid (n=24), linked, unsubstituted + 0.0018061 Isoheptadecanoyllipoteichoic acid (n=24), linked, N-acetyl-D-glucosamine + 0.0018061 Isoheptadecanoyllipoteichoic acid (n=24), linked, D-alanine substituted + 0.0018061 Isoheptadecanoyllipoteichoic acid (n=24), linked, glucose substituted + 0.27043 L-isoleucine + 0.0079397 potassium + 0.34746 L-leucine + 0.3237 L-lysine + 0.1135 L-methionine + 0.0079397 magnesium + 0.0079397 Mn2+ + 0.0079397 Menaquinone 8 + 0.0079397 Nicotinamide adenine dinucleotide + 0.0079397 Nicotinamide adenine dinucleotide phosphate + 0.0085871 phosphatidylethanolamine (dioctadecanoyl, n-C18:0) + 0.0085871 Phosphatidylethanolamine (14-methyl-hexadecanoyl, anteiso-C17) + 0.0085871 Phosphatidylethanolamine (15-methyl-hexadecanoyl, iso-C17) + 0.0085871 Phosphatidylglycerol (dioctadecanoyl, n-C18:0) + 0.0085871 Phosphatidylglycerol (14-methyl-hexadecanoyl, anteiso-C17) + 0.0085871 Phosphatidylglycerol (15-methyl-hexadecanoyl, iso-C17) + 0.17619 L-phenylalanine + 0.0079397 Protoheme + 0.16103 L-proline + Protein biosynthesis + 0.0079397 Putrescine + 0.0079397 Pyridoxal 5-phosphate + 0.0079397 Ubiquinone-8 + 0.0079397 Riboflavin + RNA transcription + 0.21675 L-serine + 0.0079397 Siroheme + 0.0079397 sulfate + 0.0079397 Spermidine + 0.0018061 Stearoyllipoteichoic acid (n=24), linked, unsubstituted + 0.0018061 Stearoyllipoteichoic acid (n=24), linked, N-acetyl-D-glucosamine + 0.0018061 Stearoyllipoteichoic acid (n=24), linked, D-alanine substituted + 0.0018061 Stearoyllipoteichoic acid (n=24), linked, glucose substituted + 0.0018061 minor teichoic acid (acetylgalactosamine glucose phosphate, n=30) + 0.001806 teichuronic acid (GlcA + GalNac, 45 repeating unit) + 0.0079397 5,6,7,8-Tetrahydrofolate + 0.0079397 Thiamine diphosphate + 0.18684 L-threonine + 0.054496 L-tryptophan + 0.11104 L-tyrosine + 0.0018061 Undecaprenyl diphosphate + 0.001806 UDP-D-glucuronate + 0.028225 UTP + 0.30772 L-valine + 0.0079397 Zinc => 0.0072242 Peptidoglycan polymer (n-1 subunits) + 41.257 ADP + 0.0079397 apoprotein + Produced biomass + 0.0079397 Cobinamide + 0.0079397 5,6-Dimethylbenzimidazole + 45.354 Water + 41.2491 hydrogenphosphate + 0.1849 Diphosphate in the cytosol. bio1, no gene assigned.